One subsystem of Phycisphaera-mikurensis (paromita98/RECONSTRUCTION-OF-GENOME-SCALE-METABOLIC-MODEL), a genome-scale metabolic model of Phycisphaera mikurensis: 6 reactions.

- H2O + Adenosine → Adenine + D-Ribose in the cytosol. Adenosine ribohydrolase (EC 3.2.2.1), no gene assigned.
- Adenine + PRPP → H+ + AMP + PPi in the cytosol. AMP:diphosphate phospho-D-ribosyltransferase (EC 2.4.2.8), no gene assigned.
- H2O + Adenosine ⇌ Adenine + beta-D-Ribofuranose in the cytosol. Adenosine ribohydrolase (EC 3.2.2.1), no gene assigned.
- PRPP + Guanine → H+ + PPi + GMP in the cytosol. GMP:diphosphate 5-phospho-alpha-D-ribosyltransferase (EC 2.4.2.8), no gene assigned.
- PRPP + 5-Amino-4-imidazolecarboxyamide → H+ + PPi + AICAR in the cytosol. 1-(5'-Phosphoribosyl)-5-amino-4-imidazolecarboxamide:pyrophosphate phosphoribosyltransferase (EC 2.4.2.7), no gene assigned.
- H+ + PPi + AICAR ⇌ PRPP + C04051 in the cytosol. adenine phosphoribosyltransferase (EC 2.4.2.7), no gene assigned.

Subsystem: adenine and adenosine salvage II